UMP biosynthesis II in an organism or community that the file does not name
Subsystem of AOryzifermentans (Anna-cell/mimeco), a genome-scale metabolic model of an organism or community that the file does not name. It holds 8 reactions and 6 genes.

- H2O + 2 ATP + L-Glutamine + H2CO3 => Phosphate + 2 H+ + 2 ADP + L-Glutamate + Carbamoylphosphate in the cytosol. hydrogen-carbonate:L-glutamine amido-ligase (ADP-forming, carbamate-phosphorylating) (EC 6.3.5.5, 2.7.2.9), encoded by WP_006116006.1 and WP_089178853.1.
- Carbamoylphosphate + L-Aspartate <=> Phosphate + H+ + N-Carbamoyl-L-aspartate in the cytosol. Carbamoyl-phosphate:L-aspartate carbamoyltransferase (EC 2.1.3.2), no gene assigned.
- H2O + S-Dihydroorotate <=> H+ + N-Carbamoyl-L-aspartate in the cytosol. (S)-Dihydroorotate amidohydrolase (EC 3.5.2.3), encoded by WP_006116238.1.
- NH3 + 2 ATP + H2CO3 => Phosphate + 2 H+ + 2 ADP + Carbamoylphosphate in the cytosol. rxn07456 (EC 6.3.5.5, 2.7.2.9), encoded by WP_006116006.1 and WP_089178853.1.
- S-Dihydroorotate + Ubiquinone-8 => Orotate + Ubiquinol-8 in the cytosol. (S)-dihydroorotate:quinone oxidoreductase (EC 1.3.5.2), encoded by WP_089178445.1.
- PRPP + Orotate => PPi + H+ + Orotidylic acid in the cytosol. Orotidine-5'-phosphate:diphosphate phospho-alpha-D-ribosyl-transferase (EC 2.4.2.10), encoded by WP_012812827.1.
- H+ + Orotidylic acid => CO2 + UMP in the cytosol. orotidine-5'-phosphate carboxy-lyase (UMP-forming) (EC 4.1.1.23), encoded by WP_089179508.1.
- PRPP + 5-FU => PPi + 5-Fluorouridine monophosphate in the cytosol. 5-fluorouridine monophosphate:diphosphate phospho-alpha-D-ribosyl-transferase (EC 2.4.2.10), encoded by WP_012812827.1.